A KEGG organism pathway
Organism: Mycolicibacterium sp. HK-90 (Prokaryotes > Bacteria > Actinomycetota > Mycolicibacterium)
Genes are placed on KEGG's reference pathway by orthology. The organism may not use every step.

Reaction sequence 1:
Step 1: Pyruvate => (S)-2-Acetolactate. (S)-2-Acetolactate + CO2 <=> 2 Pyruvate (R00226, EC 2.2.1.6). Catalysed by acetolactate synthase I/II/III large subunit: QU592_06880, QU592_11075, QU592_19395, QU592_19695; acetolactate synthase I/III small subunit: ilvN (QU592_11080).
Step 2: (S)-2-Acetolactate <=> 3-Hydroxy-3-methyl-2-oxobutanoic acid (R05071, EC 1.1.1.86). Catalysed by ketol-acid reductoisomerase: ilvC (QU592_11085).
Step 3: 3-Hydroxy-3-methyl-2-oxobutanoic acid => (R)-2,3-Dihydroxy-3-methylbutanoate. (R)-2,3-Dihydroxy-3-methylbutanoate + NADP+ <=> 3-Hydroxy-3-methyl-2-oxobutanoic acid + NADPH + H+ (R04440, EC 1.1.1.86). Catalysed by ketol-acid reductoisomerase: ilvC.
- Alternative to steps 2-3: (S)-2-Acetolactate => (R)-2,3-Dihydroxy-3-methylbutanoate. (R)-2,3-Dihydroxy-3-methylbutanoate + NADP+ <=> (S)-2-Acetolactate + NADPH + H+ (R04439, EC 1.1.1.86). Catalysed by ketol-acid reductoisomerase: ilvC.
Step 4: (R)-2,3-Dihydroxy-3-methylbutanoate => 3-Methyl-2-oxobutanoic acid. (R)-2,3-Dihydroxy-3-methylbutanoate <=> 3-Methyl-2-oxobutanoic acid + H2O (R04441, EC 4.2.1.9). Catalysed by dihydroxy-acid dehydratase: ilvD (QU592_01005).
Step 5: 3-Methyl-2-oxobutanoic acid <=> L-Valine. L-Valine + 2-Oxoglutarate <=> 3-Methyl-2-oxobutanoic acid + L-Glutamate (R01214, EC 2.6.1.42). Catalysed by branched-chain amino acid aminotransferase: QU592_18805.
Step 6: New starting compound: 2-Oxobutanoate => (S)-2-Aceto-2-hydroxybutanoate. Pyruvate + 2-Oxobutanoate <=> (S)-2-Aceto-2-hydroxybutanoate + CO2 (R08648, EC 2.2.1.6). Catalysed by acetolactate synthase I/II/III large subunit: QU592_06880, QU592_11075, QU592_19395, QU592_19695; acetolactate synthase I/III small subunit: ilvN.
Step 7: (S)-2-Aceto-2-hydroxybutanoate <=> (R)-3-Hydroxy-3-methyl-2-oxopentanoate (R05069, EC 1.1.1.86). Catalysed by ketol-acid reductoisomerase: ilvC.
Step 8: (R)-3-Hydroxy-3-methyl-2-oxopentanoate => (R)-2,3-Dihydroxy-3-methylpentanoate. (R)-2,3-Dihydroxy-3-methylpentanoate + NADP+ <=> (R)-3-Hydroxy-3-methyl-2-oxopentanoate + NADPH + H+ (R05068, EC 1.1.1.86). Catalysed by ketol-acid reductoisomerase: ilvC.
Step 9: (R)-2,3-Dihydroxy-3-methylpentanoate => (S)-3-Methyl-2-oxopentanoic acid. (R)-2,3-Dihydroxy-3-methylpentanoate <=> (S)-3-Methyl-2-oxopentanoic acid + H2O (R05070, EC 4.2.1.9). Catalysed by dihydroxy-acid dehydratase: ilvD.
Step 10: (S)-3-Methyl-2-oxopentanoic acid <=> L-Isoleucine. L-Isoleucine + 2-Oxoglutarate <=> (S)-3-Methyl-2-oxopentanoic acid + L-Glutamate (R02199, EC 2.6.1.42). Catalysed by branched-chain amino acid aminotransferase: QU592_18805.

Reaction sequence 2:
Step 1: Oxaloacetate + Acetyl-CoA => Citrate. Citrate + CoA <=> Acetyl-CoA + H2O + Oxaloacetate (R00351, EC 2.3.3.1, 2.3.3.5). Catalysed by citrate synthase: QU592_25770, QU592_25790; 2-methylcitrate synthase: QU592_20845.
Step 2: Citrate => Isocitrate. Citrate <=> cis-Aconitate + H2O (R01325, EC 4.2.1.3). Catalysed by aconitate hydratase A / 2-methylisocitrate dehydratase: QU592_14735. Then: Isocitrate <=> cis-Aconitate + H2O (R01900, EC 4.2.1.3). Catalysed by aconitate hydratase A / 2-methylisocitrate dehydratase: QU592_14735. Alternatively: Citrate <=> Isocitrate (R01324, EC 4.2.1.3). Catalysed by aconitate hydratase A / 2-methylisocitrate dehydratase: QU592_14735.
Step 3: Isocitrate => 2-Oxoglutarate. Isocitrate + NADP+ <=> Oxalosuccinate + NADPH + H+ (R01899, EC 1.1.1.42). Catalysed by isocitrate dehydrogenase: QU592_08185. Then: Oxalosuccinate <=> 2-Oxoglutarate + CO2 (R00268, EC 1.1.1.42). Catalysed by isocitrate dehydrogenase: QU592_08185. Alternatively: Isocitrate + NADP+ <=> 2-Oxoglutarate + CO2 + NADPH + H+ (R00267, EC 1.1.1.42). Catalysed by isocitrate dehydrogenase: QU592_08185.

Reaction sequence 3:
Step 1: L-Glutamate => N-Acetyl-L-glutamate. Acetyl-CoA + L-Glutamate <=> CoA + N-Acetyl-L-glutamate (R00259, EC 2.3.1.1). Catalysed by amino-acid N-acetyltransferase: QU592_12575; glutamate N-acetyltransferase / amino-acid N-acetyltransferase: argJ (QU592_17640); N-acetylglutamate synthase: QU592_04405.
Step 2: N-Acetyl-L-glutamate => N-Acetyl-L-glutamate 5-phosphate. ATP + N-Acetyl-L-glutamate <=> ADP + N-Acetyl-L-glutamate 5-phosphate (R02649, EC 2.7.2.8). Catalysed by acetylglutamate kinase: argB (QU592_17635).
Step 3: N-Acetyl-L-glutamate 5-phosphate => N-Acetyl-L-glutamate 5-semialdehyde. N-Acetyl-L-glutamate 5-semialdehyde + Orthophosphate + NADP+ <=> N-Acetyl-L-glutamate 5-phosphate + NADPH + H+ (R03443, EC 1.2.1.38). Catalysed by N-acetyl-gamma-glutamyl-phosphate reductase: argC (QU592_17645).
Step 4: N-Acetyl-L-glutamate 5-semialdehyde => N-Acetylornithine. N-Acetylornithine + 2-Oxoglutarate <=> N-Acetyl-L-glutamate 5-semialdehyde + L-Glutamate (R02283, EC 2.6.1.11). Catalysed by acetylornithine/N-succinyldiaminopimelate aminotransferase: QU592_17630.
Step 5: N-Acetylornithine => L-Ornithine. N-Acetylornithine + L-Glutamate <=> L-Ornithine + N-Acetyl-L-glutamate (R02282, EC 2.3.1.35). Catalysed by glutamate N-acetyltransferase / amino-acid N-acetyltransferase: argJ.

Reaction sequence 4:
Step 1: 3-Methyl-2-oxobutanoic acid + Acetyl-CoA => alpha-Isopropylmalate. alpha-Isopropylmalate + CoA <=> Acetyl-CoA + 3-Methyl-2-oxobutanoic acid + H2O (R01213, EC 2.3.3.13). Catalysed by 2-isopropylmalate synthase: QU592_15225, leuA (QU592_28905).
Step 2: alpha-Isopropylmalate => (2R,3S)-3-Isopropylmalate. alpha-Isopropylmalate <=> 2-Isopropylmaleate + H2O (R03968, EC 4.2.1.33). Catalysed by 3-isopropylmalate/(R)-2-methylmalate dehydratase large subunit: leuC (QU592_11220); 3-isopropylmalate/(R)-2-methylmalate dehydratase small subunit: leuD (QU592_11225). Then: (2R,3S)-3-Isopropylmalate <=> 2-Isopropylmaleate + H2O (R04001, EC 4.2.1.33). Catalysed by 3-isopropylmalate/(R)-2-methylmalate dehydratase large subunit: leuC; 3-isopropylmalate/(R)-2-methylmalate dehydratase small subunit: leuD.
Step 3: (2R,3S)-3-Isopropylmalate => 4-Methyl-2-oxopentanoate. (2R,3S)-3-Isopropylmalate + NAD+ <=> (2S)-2-Isopropyl-3-oxosuccinate + NADH + H+ (R04426, EC 1.1.1.85). Catalysed by 3-isopropylmalate dehydrogenase: QU592_11115, QU592_15635. Then: 4-Methyl-2-oxopentanoate + CO2 <=> (2S)-2-Isopropyl-3-oxosuccinate (R01652). Non-enzymatic.

Reaction sequence 5:
Step 1: L-Aspartate => 4-Phospho-L-aspartate. ATP + L-Aspartate <=> ADP + 4-Phospho-L-aspartate (R00480, EC 2.7.2.4). Catalysed by aspartate kinase: QU592_28835.
Step 2: 4-Phospho-L-aspartate => L-Aspartate 4-semialdehyde. L-Aspartate 4-semialdehyde + Orthophosphate + NADP+ <=> 4-Phospho-L-aspartate + NADPH + H+ (R02291, EC 1.2.1.11). Catalysed by aspartate-semialdehyde dehydrogenase: QU592_28830.
Step 3: L-Aspartate 4-semialdehyde => L-2,4-Diaminobutanoate. L-Glutamate + L-Aspartate 4-semialdehyde <=> 2-Oxoglutarate + L-2,4-Diaminobutanoate (R06977, EC 2.6.1.76). Catalysed by diaminobutyrate-2-oxoglutarate transaminase: ectB (QU592_18160), QU592_27640.
Step 4: L-2,4-Diaminobutanoate => N(gamma)-Acetyldiaminobutyrate. L-2,4-Diaminobutanoate + Acetyl-CoA <=> N(gamma)-Acetyldiaminobutyrate + CoA (R06978, EC 2.3.1.178). Catalysed by L-2,4-diaminobutyric acid acetyltransferase: ectA (QU592_18165).
Step 5: N(gamma)-Acetyldiaminobutyrate => Ectoine. N(gamma)-Acetyldiaminobutyrate <=> H2O + Ectoine (R06979, EC 4.2.1.108). Catalysed by L-ectoine synthase: QU592_18155.

Reaction sequence 6 (genes listed for only part of it):
Step 1: Pyruvate => (R)-2-Methylmalate. Reaction R07399. No gene is listed for this step.
Step 2: (R)-2-Methylmalate => 2-Methylmaleate. (R)-2-Methylmalate <=> 2-Methylmaleate + H2O (R03896, EC 4.2.1.35). Catalysed by 3-isopropylmalate/(R)-2-methylmalate dehydratase large subunit: leuC; 3-isopropylmalate/(R)-2-methylmalate dehydratase small subunit: leuD.
Step 3: 2-Methylmaleate => D-erythro-3-Methylmalate. 2-Methylmaleate + H2O <=> D-erythro-3-Methylmalate (R03898, EC 4.2.1.35). Catalysed by 3-isopropylmalate/(R)-2-methylmalate dehydratase large subunit: leuC; 3-isopropylmalate/(R)-2-methylmalate dehydratase small subunit: leuD.
Step 4: D-erythro-3-Methylmalate => 2-Oxobutanoate. 2-Oxobutanoate + CO2 + NADH + H+ <=> D-erythro-3-Methylmalate + NAD+ (R00994, EC 1.1.1.85). Catalysed by 3-isopropylmalate dehydrogenase: QU592_11115, QU592_15635.

Further reactions:
- 2-Oxoglutarate <=> L-Glutamate. L-Alanine + 2-Oxoglutarate <=> Pyruvate + L-Glutamate (R00258, EC 2.6.1.2). Catalysed by alanine-synthesizing transaminase: QU592_03600.
- 2-Oxoglutarate => Succinyl-CoA. 2 Reduced ferredoxin + Succinyl-CoA + CO2 + 2 H+ <=> 2 Oxidized ferredoxin + 2-Oxoglutarate + CoA (R01197, EC 1.2.7.11, 1.2.7.3). Catalysed by 2-oxoglutarate/2-oxoacid ferredoxin oxidoreductase subunit alpha: QU592_20395; 2-oxoglutarate/2-oxoacid ferredoxin oxidoreductase subunit beta: QU592_20390.
- 2-Oxoglutarate => Succinyl-CoA. 2-Oxoglutarate + CoA + NAD+ <=> Succinyl-CoA + CO2 + NADH + H+ (R08549, EC 1.2.1.105). Catalysed by dihydrolipoyl dehydrogenase: lpdA (QU592_04755), lpdA (QU592_16815); multifunctional 2-oxoglutarate metabolism enzyme: QU592_22745.
- 2-Oxoadipate => Glutaryl-CoA. 2-Oxoadipate + CoA + NAD+ <=> Glutaryl-CoA + CO2 + NADH + H+ (R01933, EC 1.2.1.-). Catalysed by dihydrolipoyl dehydrogenase: lpdA.
- Pyruvate => Acetyl-CoA. Pyruvate + CoA + NAD+ <=> Acetyl-CoA + CO2 + NADH + H+ (R00209, EC 1.2.1.104). Catalysed by pyruvate dehydrogenase E1 component: aceE (QU592_19250); dihydrolipoyl dehydrogenase: lpdA; pyruvate dehydrogenase E2 component (dihydrolipoyllysine-residue acetyltransferase): sucB (QU592_18840).
- Pyruvate => Acetyl-CoA. 2 Reduced ferredoxin + Acetyl-CoA + CO2 + 2 H+ <=> 2 Oxidized ferredoxin + Pyruvate + CoA (R01196, EC 1.2.7.11). Catalysed by 2-oxoglutarate/2-oxoacid ferredoxin oxidoreductase subunit alpha: QU592_20395; 2-oxoglutarate/2-oxoacid ferredoxin oxidoreductase subunit beta: QU592_20390.
- 3-Methyl-2-oxobutanoic acid => 2-Methylpropanoyl-CoA. 3-Methyl-2-oxobutanoic acid + CoA + NAD+ <=> 2-Methylpropanoyl-CoA + CO2 + NADH + H+ (R01210, EC 1.2.1.25). Catalysed by 2-oxoisovalerate dehydrogenase E1 component subunit alpha: pdhA (QU592_21010); 2-oxoisovalerate dehydrogenase E1 component subunit beta: QU592_21005; dihydrolipoyl dehydrogenase: lpdA; 2-oxoisovalerate dehydrogenase E2 component (dihydrolipoyl transacylase): QU592_21000; 2-oxoisovalerate dehydrogenase E1 component: QU592_11645.
- 2-Oxobutanoate <=> (S)-2-Aminobutanoate. (S)-2-Aminobutanoate + 2-Oxoglutarate <=> 2-Oxobutanoate + L-Glutamate (R10991, EC 2.6.1.42). Catalysed by branched-chain amino acid aminotransferase: QU592_18805.
- (S)-3-Methyl-2-oxopentanoic acid => (S)-2-Methylbutanoyl-CoA. (S)-3-Methyl-2-oxopentanoic acid + CoA + NAD+ <=> (S)-2-Methylbutanoyl-CoA + CO2 + NADH + H+ (R03171, EC 1.2.1.25). Catalysed by 2-oxoisovalerate dehydrogenase E1 component subunit alpha: pdhA; 2-oxoisovalerate dehydrogenase E1 component subunit beta: QU592_21005; dihydrolipoyl dehydrogenase: lpdA; 2-oxoisovalerate dehydrogenase E2 component (dihydrolipoyl transacylase): QU592_21000; 2-oxoisovalerate dehydrogenase E1 component: QU592_11645.
- alpha-Isopropylmalate => (2R,3S)-3-Isopropylmalate. (2R,3S)-3-Isopropylmalate <=> alpha-Isopropylmalate (R10170, EC 4.2.1.33). Catalysed by 3-isopropylmalate/(R)-2-methylmalate dehydratase large subunit: leuC; 3-isopropylmalate/(R)-2-methylmalate dehydratase small subunit: leuD.
- (2R,3S)-3-Isopropylmalate => 4-Methyl-2-oxopentanoate. (2R,3S)-3-Isopropylmalate + NAD+ <=> 4-Methyl-2-oxopentanoate + CO2 + NADH + H+ (R10052, EC 1.1.1.85). Catalysed by 3-isopropylmalate dehydrogenase: QU592_11115, QU592_15635.
- 4-Methyl-2-oxopentanoate <=> L-Leucine. L-Leucine + 2-Oxoglutarate <=> 4-Methyl-2-oxopentanoate + L-Glutamate (R01090, EC 2.6.1.42). Catalysed by branched-chain amino acid aminotransferase: QU592_18805.
- 4-Methyl-2-oxopentanoate => 3-Methylbutanoyl-CoA. 4-Methyl-2-oxopentanoate + CoA + NAD+ <=> 3-Methylbutanoyl-CoA + CO2 + NADH + H+ (R01651, EC 1.2.1.25). Catalysed by 2-oxoisovalerate dehydrogenase E1 component subunit alpha: pdhA; 2-oxoisovalerate dehydrogenase E1 component subunit beta: QU592_21005; dihydrolipoyl dehydrogenase: lpdA; 2-oxoisovalerate dehydrogenase E2 component (dihydrolipoyl transacylase): QU592_21000; 2-oxoisovalerate dehydrogenase E1 component: QU592_11645.
- 2-(2'-Methylthio)ethylmalic acid <=> 3-(2'-Methylthio)ethylmalic acid (R08620, EC 4.2.1.170). Catalysed by 3-isopropylmalate/(R)-2-methylmalate dehydratase large subunit: leuC.
- Links 2-Oxo-5-methylthiopentanoic acid and Homomethionine. 2-Oxo-5-methylthiopentanoic acid + L-Amino acid <=> Homomethionine + 2-Oxo acid (R08622, EC 2.6.1.-). Catalysed by branched-chain amino acid aminotransferase: QU592_18805.
- 2-(3'-Methylthio)propylmalic acid <=> 3-(3'-Methylthio)propylmalic acid (R08624, EC 4.2.1.170). Catalysed by 3-isopropylmalate/(R)-2-methylmalate dehydratase large subunit: leuC.
- Links 2-Oxo-6-methylthiohexanoic acid and Dihomomethionine. 2-Oxo-6-methylthiohexanoic acid + L-Amino acid <=> Dihomomethionine + 2-Oxo acid (R08626, EC 2.6.1.-). Catalysed by branched-chain amino acid aminotransferase: QU592_18805.
- 2-(4'-Methylthio)butylmalic acid <=> 3-(4'-Methylthio)butylmalic acid (R08628, EC 4.2.1.170). Catalysed by 3-isopropylmalate/(R)-2-methylmalate dehydratase large subunit: leuC.
- 2-(5'-Methylthio)pentylmalic acid <=> 3-(5'-Methylthio)pentylmalic acid (R08634, EC 4.2.1.170). Catalysed by 3-isopropylmalate/(R)-2-methylmalate dehydratase large subunit: leuC.
- 2-(6'-Methylthio)hexylmalic acid <=> 3-(6'-Methylthio)hexylmalic acid (R08641, EC 4.2.1.170). Catalysed by 3-isopropylmalate/(R)-2-methylmalate dehydratase large subunit: leuC.
- 2-(7'-Methylthio)heptylmalic acid <=> 3-(7'-Methylthio)heptylmalic acid (R08645, EC 4.2.1.170). Catalysed by 3-isopropylmalate/(R)-2-methylmalate dehydratase large subunit: leuC.

This pathway is 2-Oxocarboxylic acid metabolism - Mycolicibacterium sp. HK-90.
KEGG pathway myh01210
Class: Pathway map

2-Oxocarboxylic acids, also called 2-oxo acids and alpha-keto acids, are the most elementary set of metabolites that includes pyruvate (2-oxopropanoate), 2-oxobutanoate, oxaloacetate (2-oxosuccinate) and 2-oxoglutarate. This diagram illustrates the architecture of chain extension and modification reaction modules for 2-oxocarboxylic acids. The chain extension module RM001 is a tricarboxylic pathway where acetyl-CoA derived carbon is used to extend the chain length by one. The chain modification modules RM002 (including RM032) and RM033, together with a reductive amination step (RC00006 or RC00036), generate basic and branched-chain amino acids, respectively. The modification module RM030 is used in the biosynthesis of glucosinolates, a class of plant secondary metabolites, for conversion to oxime followed by addition of thio-glucose moiety. Furthermore, the chain extension from 2-oxoadipate to 2-oxosuberate is followed by coenzyme B biosynthesis in methonogenic archaea.

Modules complete in this genome:
- Valine/isoleucine biosynthesis, pyruvate => valine / 2-oxobutanoate => isoleucine (M00019)
- Ornithine biosynthesis, glutamate => ornithine (M00028)
- Ectoine biosynthesis, aspartate => ectoine (M00033)
- Citrate cycle, first carbon oxidation, oxaloacetate => 2-oxoglutarate (M00010)
- Citrate cycle, second carbon oxidation, 2-oxoglutarate => oxaloacetate (M00011)
- Leucine biosynthesis, 2-oxoisovalerate => 2-oxoisocaproate (M00432)
- Pyruvate oxidation, pyruvate => acetyl-CoA (M00307)
